Cardiolipin Biosynthesis CL(18:2(9Z,12Z)/20:5(5Z,8Z,11Z,14Z,17Z)/20:4(5Z,8Z,11Z,14Z)/22:5(7Z,10Z,13Z,16Z,19Z)) (SMP0658509)

Organism: Rattus norvegicus
Category: Metabolite Pathway / Metabolic

Description:
Cardiolipin (CL) is an important component of the inner mitochondrial membrane where it constitutes about 20% of the total lipid composition. It is essential for the optimal function of numerous enzymes that are involved in mitochondrial energy metabolism (Wikipedia). Cardiolipin biosynthesis occurs mainly in the mitochondria, but there also exists an alternative synthesis route for CDP-diacylglycerol that takes place in the endoplasmic reticulum. This second route may supplement this pathway. All membrane-localized enzymes are coloured dark green in the image. First, dihydroxyacetone phosphate (or glycerone phosphate) from glycolysis is used by the cytosolic enzyme glycerol-3-phosphate dehydrogenase [NAD(+)] to synthesize sn-glycerol 3-phosphate. Second, the mitochondrial outer membrane enzyme glycerol-3-phosphate acyltransferase esterifies an acyl-group to the sn-1 position of sn-glycerol 3-phosphate to form 1-acyl-sn-glycerol 3-phosphate (lysophosphatidic acid or LPA). Third, the enzyme 1-acyl-sn-glycerol-3-phosphate acyltransferase converts LPA into phosphatidic acid (PA or 1,2-diacyl-sn-glycerol 3-phosphate) by esterifying an acyl-group to the sn-2 position of the glycerol backbone. PA is then transferred to the inner mitochondrial membrane to continue cardiolipin synthesis. Fourth, magnesium-dependent phosphatidate cytidylyltransferase catalyzes the conversion of PA into CDP-diacylglycerol. Fifth, CDP-diacylglycerol--glycerol-3-phosphate 3-phosphatidyltransferase synthesizes phosphatidylglycerophosphate (PGP). Sixth, phosphatidylglycerophosphatase and protein-tyrosine phosphatase dephosphorylates PGP to form phosphatidylglycerol (PG). Last, cardiolipin synthase catalyzes the synthesis of cardiolipin by transferring a phosphatidyl group from a second CDP-diacylglycerol to PG. It requires a divalent metal cation cofactor.

References:
PMID 15057822, PMID 22673903, PMID 15489334, PMID 15632090